Organism: Bos taurus
Category: Metabolic

## Description
A triglyceride (TG, triacylglycerol, TAG, or triacylglyceride) is an ester derived from glycerol and three fatty acids. Triglycerides are the main constituents of body fat in humans and other animals, as well as vegetable fat. They are also present in the blood to enable the bidirectional transference of adipose fat and blood glucose from the liver, and are a major component of human skin oils (Wikipedia). De novo biosynthesis of triglycerides is also known as the phosphatidic acid pathway, and it is mainly associated with the liver and adipose tissue. All membrane-localized enzymes are coloured dark green in the image. First, dihydroxyacetone phosphate (or glycerone phosphate) from glycolysis is used by the cytosolic enzyme glycerol-3-phosphate dehydrogenase [NAD(+)] to synthesize sn-glycerol 3-phosphate. Second, the mitochondrial outer membrane enzyme glycerol-3-phosphate acyltransferase esterifies an acyl-group to the sn-1 position of sn-glycerol 3-phosphate to form 1-acyl-sn-glycerol 3-phosphate (lysophosphatidic acid or LPA). The next three steps are localized to the endoplasmic reticulum membrane. The enzyme 1-acyl-sn-glycerol-3-phosphate acyltransferase converts LPA into phosphatidic acid (1,2-diacyl-sn-glycerol 3-phosphate) by esterifying an acyl-group to the sn-2 position of the glycerol backbone. Next, magnesium-dependent phosphatidate phosphatase catalyzes the conversion of phosphatidic acid into diacylglycerol. Last, the enzyme diacylglycerol O-acyltransferase synthesizes triacylglycerol from diacylglycerol and a fatty acyl-CoA.

## Proteins
Glycerol-3-phosphate dehydrogenase [NAD(+)], cytoplasmic (GPD1, Q5EA88); Dihydroxyacetone phosphate acyltransferase (GNPAT, A4IF87); Lipin 1 (LPIN1, E1BPE8); Diacylglycerol O-acyltransferase 1 (DGAT1, Q8MK44); 1-acyl-sn-glycerol-3-phosphate acyltransferase alpha (AGPAT1, Q95JH2)

## Metabolites
Coenzyme A; DG(18:2(9Z,12Z)/18:3(9Z,12Z,15Z)/0:0); Dihydroxyacetone phosphate; Docosadienoyl-CoA; Glycerol 3-phosphate; Hydrogen Ion; LPA(18:2(9Z,12Z)/0:0); Linoleoyl-CoA; NAD; NADH; PA(18:2(9Z,12Z)/18:3(9Z,12Z,15Z)); Phosphate; TG(18:2(9Z,12Z)/18:3(9Z,12Z,15Z)/22:2(13Z,16Z)); Water; alpha-Linolenoyl-CoA

## Reactions
1. NADH + Dihydroxyacetone phosphate + Hydrogen Ion => NAD + Glycerol 3-phosphate; catalysed by Glycerol-3-phosphate dehydrogenase [NAD(+)], cytoplasmic (GPD1)
2. Linoleoyl-CoA + Glycerol 3-phosphate => Coenzyme A + LPA(18:2(9Z,12Z)/0:0); catalysed by Dihydroxyacetone phosphate acyltransferase (GNPAT)
3. Transport: LPA(18:2(9Z,12Z)/0:0) [Mitochondrial Outer Membrane] => LPA(18:2(9Z,12Z)/0:0) [Endoplasmic Reticulum Membrane]
4. alpha-Linolenoyl-CoA + LPA(18:2(9Z,12Z)/0:0) => Coenzyme A + PA(18:2(9Z,12Z)/18:3(9Z,12Z,15Z)); catalysed by 1-acyl-sn-glycerol-3-phosphate acyltransferase alpha (AGPAT1)
5. PA(18:2(9Z,12Z)/18:3(9Z,12Z,15Z)) + Water => DG(18:2(9Z,12Z)/18:3(9Z,12Z,15Z)/0:0) + Phosphate; catalysed by Lipin 1 (LPIN1)
6. DG(18:2(9Z,12Z)/18:3(9Z,12Z,15Z)/0:0) + Docosadienoyl-CoA => Coenzyme A + TG(18:2(9Z,12Z)/18:3(9Z,12Z,15Z)/22:2(13Z,16Z)); catalysed by Diacylglycerol O-acyltransferase 1 (DGAT1)

## Linked pathways
Glycolysis via Dihydroxyacetone phosphate

Pathway: De Novo Triacylglycerol Biosynthesis TG(18:2(9Z,12Z)/18:3(9Z,12Z,15Z)/22:2(13Z,16Z)) (SMP0075433, PW076449)